filled_rev_v2_KBase_model (marichards/methanococcus): Nitrogen metabolism
Organism: an organism or community that the file does not name
3 reactions and 8 genes.
The model file names no subsystems; reactions are grouped by the subsystem or pathway that their identifiers have in BiGG, VMH, KEGG or MetaCyc, so a group may be only a fragment of its pathway.

1. Carbonic acid hydro-lyase, EC 4.2.1.1
   H2O + CO2 -> H2CO3 + H+  (cytosol_0)
   Genes: kb|g.575.peg.1299 or kb|g.575.peg.49

2. reduced ferredoxin:dinitrogen oxidoreductase (ATP-hydrolysing), EC 1.18.6.1
   N2 + 16 H2O + 16 ATP + 4 Reducedferredoxin -> 2 NH3 + H2 + 6 H+ + 16 Phosphate + 16 ADP + 4 Oxidizedferredoxin  (cytosol_0)
   Genes: (kb|g.575.peg.853) and (kb|g.575.peg.856) and (kb|g.575.peg.857) and (kb|g.575.peg.858) and (kb|g.575.peg.859) and (kb|g.575.peg.860)

3. reduced ferredoxin:dinitrogen oxidoreductase (ATP-hydrolysing), EC 1.18.6.1
   6 H+ + 16 ADP + H2 + 2 NH3 + 16 Phosphate + 8 Oxidizedferredoxin -> 16 ATP + N2 + 16 H2O + 8 Reducedferredoxin  (cytosol_0)
   Genes: unknown gene